Dioxin degradation in Syntrophothermus lipocalidus (strain DSM 12680 / TGB-C1)
Subsystem of Path2Models BMID000000141397, a genome-scale metabolic model of Syntrophothermus lipocalidus (strain DSM 12680 / TGB-C1). It holds 1 reaction.
The model assigns no subsystems; reactions are grouped by the KEGG pathway of their KEGG reaction, so a group may be only a fragment of its pathway. Arrows are two-way because the pipeline did not curate directions.

- H(+) + NADH(2-) + acetyl-CoA(4-) ⇌ CoA + acetaldehyde + NAD(+) in the intracellular. acetaldehyde:NAD+ oxidoreductase (CoA-acetylating) (EC 1.2.1.10), no gene assigned. KEGG R00228.